One subsystem of 4_gapfilling_aucome (AuReMe/MeneVal), a genome-scale metabolic model of an organism or community that the file does not name: 3 reactions and 2 genes.

1. Isopentenyl-diphosphate delta-isomerase
   isopentenyl diphosphate <=> prenyl diphosphate  (cytosol)
   Genes: c3467

2. Dimethylallyl-diphosphate:isopentenyl-diphosphate
   prenyl diphosphate + isopentenyl diphosphate => geranyl diphosphate + diphosphate  (cytosol)
   Genes: c0532

3. Geranyltranstransferase
   geranyl diphosphate + isopentenyl diphosphate => (2E,6E)-farnesyl diphosphate + diphosphate  (cytosol)
   Genes: c0532

Genes: c0532, c3467

Subsystem: bisabolene biosynthesis (engineered)